Tyrosine metabolism in Burkholderia ambifaria (strain ATCC BAA-244 / AMMD)
Subsystem of Path2Models BMID000000141791, a genome-scale metabolic model of Burkholderia ambifaria (strain ATCC BAA-244 / AMMD). It holds 26 reactions and 79 genes.
The model assigns no subsystems; reactions are grouped by the KEGG pathway of their KEGG reaction, so a group may be only a fragment of its pathway. Arrows are two-way because the pipeline did not curate directions.

reaction | equation | compartment | EC | gene rule | PMID
Succinate-semialdehyde:NADP+ oxidoreductase | 2 H(+) + succinate(2-) + NADPH ⇌ 4-oxobutanoate + H2O + NADP(+) | intracellular | 1.2.1.16, 1.2.1.79 | Bamb_3830 or Bamb_4712 or Bamb_6346 or MetaCyc_GH48_4386_MONOMER or MetaCyc_GH48_6106_MONOMER or MetaCyc_GH48_6429_MONOMER or MetaCyc_GH48_3901_MONOMER or MetaCyc_GH48_4789_MONOMER | -
5-carboxymethyl-2-hydroxymuconic-semialdehyde:NADP+ oxidoreductase | H(+) + H(+) + (3E)-5-oxopent-3-ene-1,2,5-tricarboxylate + NADPH ⇌ 5-Carboxymethyl-2-hydroxymuconic semialdehyde + H2O + NADP(+) | intracellular | 1.1.1.312, 1.2.1.45 | Bamb_3655 | -
3,4-Dihydroxyphenylacetate:oxygen 2,3-oxidoreductase (decyclizing) | H(+) + 5-Carboxymethyl-2-hydroxymuconic semialdehyde ⇌ dioxygen + (3,4-dihydroxyphenyl)acetate | intracellular | 1.13.11.15 | Bamb_3656 or MetaCyc_GH48_3727_MONOMER | -
4-hydroxyphenylacetate,NADH:oxygen oxidoreductase (3-hydroxylating) | H2O + (3,4-dihydroxyphenyl)acetate + NAD(+) ⇌ H(+) + NADH(2-) + dioxygen + 4-hydroxyphenylacetate | intracellular | 1.14.14.9 | Bamb_5345 | -
Succinate-semialdehyde:NAD+ oxidoreductase | 2 H(+) + NADH(2-) + succinate(2-) ⇌ 4-oxobutanoate + H2O + NAD(+) | intracellular | 1.2.1.16, 1.2.1.24 | Bamb_3830 or Bamb_4712 or Bamb_6346 | -
3,4-dihydroxyphenylethyleneglycol:NAD+ oxidoreductase | 3,4-dihydroxyphenylethyleneglycol + NAD(+) ⇌ H(+) + NADH(2-) + 3,4-dihydroxymandelaldehyde | intracellular | 1.1.1.1 | Bamb_3412 or Bamb_3811 or Bamb_3870 or Bamb_6311 or MetaCyc_GH48_5658_MONOMER or MetaCyc_GH48_5738_MONOMER or MetaCyc_GH48_5992_MONOMER or MetaCyc_GH48_6394_MONOMER or MetaCyc_GH48_6524_MONOMER or MetaCyc_GH48_3733_MONOMER or MetaCyc_GH48_3742_MONOMER or MetaCyc_GH48_3882_MONOMER or MetaCyc_GH48_3893_MONOMER or MetaCyc_GH48_3896_MONOMER or MetaCyc_GH48_3941_MONOMER or MetaCyc_GH48_4024_MONOMER or MetaCyc_GH48_4128_MONOMER or MetaCyc_GH48_4269_MONOMER or MetaCyc_GH48_4574_MONOMER or MetaCyc_GH48_4807_MONOMER or MetaCyc_GH48_4821_MONOMER or MetaCyc_GH48_5078_MONOMER or MetaCyc_GH48_5464_MONOMER or MetaCyc_GH48_5609_MONOMER or MetaCyc_GH48_1261_MONOMER or MetaCyc_GH48_1272_MONOMER or MetaCyc_GH48_1630_MONOMER or MetaCyc_GH48_1761_MONOMER or MetaCyc_GH48_2355_MONOMER or MetaCyc_GH48_2392_MONOMER or MetaCyc_GH48_3226_MONOMER or MetaCyc_GH48_3273_MONOMER or MetaCyc_GH48_3483_MONOMER | -
3,4-Dihydroxymandelaldehyde:NAD+ oxidoreductase | H(+) + H(+) + NADH(2-) + 3,4-dihydroxymandelate ⇌ 3,4-dihydroxymandelaldehyde + H2O + NAD(+) | intracellular | 1.2.1.3, 1.2.1.5 | MetaCyc_GH48_6494_MONOMER or MetaCyc_GH48_126_MONOMER or MetaCyc_GH48_2530_MONOMER or MetaCyc_GH48_3106_MONOMER | -
3-Hydroxyphenylacetate,NADH:oxygen oxidoreductase (3-hydroxylating) | H2O + (3,4-dihydroxyphenyl)acetate + NAD(+) ⇌ H(+) + NADH(2-) + 3-hydroxyphenylacetate + dioxygen | intracellular | 1.14.14.9 | Bamb_5345 | -
5-carboxymethyl-2-hydroxymuconic-semialdehyde:NAD+ oxidoreductase | 2 H(+) + NADH(2-) + (3E)-5-oxopent-3-ene-1,2,5-tricarboxylate ⇌ 5-Carboxymethyl-2-hydroxymuconic semialdehyde + H2O + NAD(+) | intracellular | 1.1.1.312, 1.2.1.45, 1.2.1.60 | Bamb_3655 or MetaCyc_GH48_3726_MONOMER | -
4-Hydroxyphenylethanol:NAD+ oxidoreductase | H(+) + NADH(2-) + (4-hydroxyphenyl)acetaldehyde ⇌ 2-(4-hydroxyphenyl)ethanol + NAD(+) | intracellular | 1.1.1.1, 1.1.1.90 | Bamb_5580 or MetaCyc_GH48_5658_MONOMER or MetaCyc_GH48_5738_MONOMER or MetaCyc_GH48_5992_MONOMER or MetaCyc_GH48_6394_MONOMER or MetaCyc_GH48_6524_MONOMER or MetaCyc_GH48_3733_MONOMER or MetaCyc_GH48_3742_MONOMER or MetaCyc_GH48_3882_MONOMER or MetaCyc_GH48_3893_MONOMER or MetaCyc_GH48_3896_MONOMER or MetaCyc_GH48_3941_MONOMER or MetaCyc_GH48_4024_MONOMER or MetaCyc_GH48_4128_MONOMER or MetaCyc_GH48_4269_MONOMER or MetaCyc_GH48_4574_MONOMER or MetaCyc_GH48_4807_MONOMER or MetaCyc_GH48_4821_MONOMER or MetaCyc_GH48_5078_MONOMER or MetaCyc_GH48_5464_MONOMER or MetaCyc_GH48_5609_MONOMER or MetaCyc_GH48_1261_MONOMER or MetaCyc_GH48_1272_MONOMER or MetaCyc_GH48_1630_MONOMER or MetaCyc_GH48_1761_MONOMER or MetaCyc_GH48_2355_MONOMER or MetaCyc_GH48_2392_MONOMER or MetaCyc_GH48_3226_MONOMER or MetaCyc_GH48_3273_MONOMER or MetaCyc_GH48_3483_MONOMER | -
3-Methoxy-4-hydroxyphenylglycolaldehyde:NAD+ oxidoreductase | 2 H(+) + NADH(2-) + vanillylmandelate ⇌ 3-methoxy-4-hydroxyphenylglycolaldehyde + H2O + NAD(+) | intracellular | 1.2.1.3, 1.2.1.5 | MetaCyc_GH48_6494_MONOMER or MetaCyc_GH48_126_MONOMER or MetaCyc_GH48_2530_MONOMER or MetaCyc_GH48_3106_MONOMER | -
3,4-Dihydroxyphenylacetaldehyde:NAD+ oxidoreductase | 2 H(+) + NADH(2-) + (3,4-dihydroxyphenyl)acetate ⇌ 3,4-dihydroxyphenylacetaldehyde + H2O + NAD(+) | intracellular | 1.2.1.29, 1.2.1.3, 1.2.1.5 | MetaCyc_GH48_6494_MONOMER or MetaCyc_GH48_126_MONOMER or MetaCyc_GH48_2530_MONOMER or MetaCyc_GH48_3106_MONOMER | -
4-Hydroxyphenylpyruvate:oxygen oxidoreductase (hydroxylating,decarboxylating) | CO(2) + homogentisate ⇌ 3-(4-hydroxyphenyl)pyruvate + dioxygen | intracellular | 1.13.11.27 | Bamb_0240 or Bamb_3806 or Bamb_4666 or MetaCyc_GH48_3877_MONOMER or MetaCyc_GH48_4743_MONOMER or MetaCyc_GH48_244_MONOMER | -
L-tyrosine:2-oxoglutarate aminotransferase | 2-oxoglutarate + L-tyrosine zwitterion ⇌ 3-(4-hydroxyphenyl)pyruvate + L-glutamate | intracellular | 2.6.1.1, 2.6.1.5, 2.6.1.57, 2.6.1.9 | Bamb_0344 or Bamb_2865 or Bamb_2249 or Bamb_3759 or MetaCyc_GH48_3830_MONOMER or MetaCyc_GH48_2308_MONOMER | -
L-Tyrosine:oxygen oxidoreductase (deaminating) | H(+) + H2O + dioxygen + L-tyrosine zwitterion ⇌ H(+) + NH4(+) + 3-(4-hydroxyphenyl)pyruvate + hydrogen peroxide | intracellular | 1.4.3.2 | Bamb_0344 or Bamb_2249 or Bamb_2865 or Bamb_3759 | -
L-tyrosine:pyruvate aminotransferase | pyruvate + L-tyrosine zwitterion ⇌ 3-(4-hydroxyphenyl)pyruvate + L-alanine zwitterion | intracellular | 2.6.1.58 | Bamb_0344 or Bamb_2249 or Bamb_2865 or Bamb_3759 | -
Homogentisate:oxygen 1,2-oxidoreductase (decyclizing) | H(+) + 4-maleylacetoacetate ⇌ homogentisate + dioxygen | intracellular | 1.13.11.5 | Bamb_0701 or MetaCyc_GH48_723_MONOMER | -
4-hydroxy-2-oxo-heptandioate succinate semialdehyde-lyase (pyruvate-forming) | 4-oxobutanoate + pyruvate ⇌ 4-hydroxy-2-ketopimelate | intracellular | 4.1.2.-, 4.1.2.n4 | Bamb_3659 or MetaCyc_GH48_3730_MONOMER | -
R04895 | 2-oxohept-3-enedioate + H2O ⇌ 4-hydroxy-2-ketopimelate | intracellular | 4.2.1.- | Bamb_3658 or MetaCyc_GH48_3729_MONOMER | -
R04131 | H2O + 2-Oxohept-3-enedioate ⇌ 4-hydroxy-2-ketopimelate | intracellular | 4.2.1.- | Bamb_3658 | -
3-Maleylpyruvate cis-trans-isomerase | 3-maleylpyruvate ⇌ 3-fumarylpyruvate | intracellular | 5.2.1.2, 5.2.1.4 | Bamb_2870 | -
5-Carboxymethyl-2-hydroxymuconate delta2,delta4-2-oxo,delta3-isomerase | (3E)-5-oxopent-3-ene-1,2,5-tricarboxylate ⇌ 5-Carboxy-2-oxohept-3-enedioate | intracellular | 5.3.3.10 | Bamb_3657 | -
5-oxopent-3-ene-1,2,5-tricarboxylate carboxy-lyase | H(+) + 5-Carboxy-2-oxohept-3-enedioate ⇌ CO(2) + 2-oxohept-3-enedioate | intracellular | 4.1.1.68 | Bamb_3653 or Bamb_3654 | -
R04134 | 2-oxohept-3-enedioate ⇌ 2-Oxohept-3-enedioate | intracellular | 5.3.3.- | Bamb_3653 or Bamb_3654 | -
4-Maleylacetoacetate cis-trans-isomerase | 4-maleylacetoacetate ⇌ 4-fumarylacetoacetate(2-) | intracellular | 5.2.1.2 | MetaCyc_GH48_2939_MONOMER | -
4-fumarylacetoacetate fumarylhydrolase | H2O + 4-fumarylacetoacetate(2-) ⇌ H(+) + acetoacetate + fumarate(2-) | intracellular | 3.7.1.2 | Bamb_0702 or Bamb_2961 or MetaCyc_GH48_4016_MONOMER or MetaCyc_GH48_3030_MONOMER or MetaCyc_GH48_724_MONOMER | -

Genes: Bamb_0240, Bamb_3806, Bamb_4666, MetaCyc_GH48_3877_MONOMER, MetaCyc_GH48_4743_MONOMER, MetaCyc_GH48_244_MONOMER, Bamb_3830, Bamb_4712, Bamb_6346, MetaCyc_GH48_4386_MONOMER, MetaCyc_GH48_6106_MONOMER, MetaCyc_GH48_6429_MONOMER, MetaCyc_GH48_3901_MONOMER, MetaCyc_GH48_4789_MONOMER, Bamb_3412, Bamb_3811, Bamb_3870, Bamb_6311, MetaCyc_GH48_5658_MONOMER, MetaCyc_GH48_5738_MONOMER, MetaCyc_GH48_5992_MONOMER, MetaCyc_GH48_6394_MONOMER, MetaCyc_GH48_6524_MONOMER, MetaCyc_GH48_3733_MONOMER, MetaCyc_GH48_3742_MONOMER, MetaCyc_GH48_3882_MONOMER, MetaCyc_GH48_3893_MONOMER, MetaCyc_GH48_3896_MONOMER, MetaCyc_GH48_3941_MONOMER, MetaCyc_GH48_4024_MONOMER, MetaCyc_GH48_4128_MONOMER, MetaCyc_GH48_4269_MONOMER, MetaCyc_GH48_4574_MONOMER, MetaCyc_GH48_4807_MONOMER, MetaCyc_GH48_4821_MONOMER, MetaCyc_GH48_5078_MONOMER, MetaCyc_GH48_5464_MONOMER, MetaCyc_GH48_5609_MONOMER, MetaCyc_GH48_1261_MONOMER, MetaCyc_GH48_1272_MONOMER, MetaCyc_GH48_1630_MONOMER, MetaCyc_GH48_1761_MONOMER, MetaCyc_GH48_2355_MONOMER, MetaCyc_GH48_2392_MONOMER, MetaCyc_GH48_3226_MONOMER, MetaCyc_GH48_3273_MONOMER, MetaCyc_GH48_3483_MONOMER, Bamb_2870, Bamb_0701, MetaCyc_GH48_723_MONOMER, Bamb_3656, MetaCyc_GH48_3727_MONOMER, Bamb_5345, Bamb_3657, Bamb_3653, Bamb_3654, Bamb_3658, MetaCyc_GH48_3729_MONOMER, Bamb_3659, MetaCyc_GH48_3730_MONOMER, Bamb_3655, MetaCyc_GH48_3726_MONOMER, Bamb_5580, Bamb_0344, Bamb_2865, Bamb_2249, Bamb_3759, MetaCyc_GH48_3830_MONOMER, MetaCyc_GH48_2308_MONOMER, Bamb_0702, Bamb_2961, MetaCyc_GH48_4016_MONOMER, MetaCyc_GH48_3030_MONOMER, MetaCyc_GH48_724_MONOMER, MetaCyc_GH48_2939_MONOMER, MetaCyc_GH48_6494_MONOMER, MetaCyc_GH48_126_MONOMER, MetaCyc_GH48_2530_MONOMER, MetaCyc_GH48_3106_MONOMER